One subsystem of 824.5 (emmamglass/PATHGENN), a genome-scale metabolic model of Campylobacter gracilis: 41 reactions.
The model file names no subsystems; reactions are grouped by the subsystem or pathway that their identifiers have in BiGG, VMH, KEGG or MetaCyc, so a group may be only a fragment of its pathway.

1. Biotin ABC transporter
   H2O [extracellular] + BIOT [extracellular] + ATP [cytosol] -> ADP [cytosol] + Phosphate [cytosol] + H+ [cytosol] + BIOT [cytosol]

2. Pantothenate transport via diffusion (extracellular to periplasm)
   PAN [extracellular] <-> PAN [cytosol]

3. -
   L-Proline [extracellular] + L-Glutamate [extracellular] <-> L-Glutamate [cytosol] + L-Proline [cytosol]

4. TRANS-RXN-227.cm
   Citrulline [extracellular] <-> Citrulline [cytosol]

5. Mg2+-Importing Atpase, EC 3.6.3.2, 7.2.2.m
   Mg [extracellular] + H2O [extracellular] + ATP [cytosol] -> Mg [cytosol] + ADP [cytosol] + Phosphate [cytosol] + H+ [cytosol]

6. nitrite Reductase (Menaquinole-8, periplasm)
   H+ [extracellular] + Nitrite [extracellular] + 3 Menaquinol 8 [extracellular] -> 3 Menaquinone 8 [cytosol] + 2 H2O [cytosol] + NH3 [cytosol]

7. Trithionate Reductase
   Trithionate [extracellular] + Menaquinol 8 [extracellular] <-> Sulfite [cytosol] + H2S2O3 [cytosol] + Menaquinone 8 [cytosol]

8. thiamine transport via ABC system (periplasm), EC 7.6.2.p
   Thiamin [extracellular] + H2O [extracellular] + ATP [cytosol] -> ADP [cytosol] + Phosphate [cytosol] + H+ [cytosol] + Thiamin [cytosol]

9. D-gluconate transport via diffusion (extracellular to periplasm)
   GLCN [extracellular] <-> GLCN [cytosol]

10. gluconate permease
   PQQH2 [extracellular] + GLCN [extracellular] <-> 2 H+ [cytosol] + Pyrroloquinoline-quinone [cytosol] + GLCN [cytosol]

11. Oxaloacetate Decarboxylase (na pump)
   Oxaloacetate [extracellular] + H+ [extracellular] + 2 Na+ [extracellular] <-> 2 Na+ [cytosol] + CO2 [cytosol] + Pyruvate [cytosol]

12. Cotransport of L-methionine and H+
   2 L-Methionine [extracellular] + 2 H+ [extracellular] <-> 2 L-Methionine [cytosol] + 2 H+ [cytosol]

13. Orotate transport via proton symport (2 H) (periplasm)
   Orotate [extracellular] + 2 H+ [extracellular] <-> 2 H+ [cytosol] + Orotate [cytosol]

14. Phosphate-Transporting Atpase, EC 3.6.3.27, 3.A.1.7.-, 7.3.2.1
   Phosphate [extracellular] + H2O [extracellular] + ATP [cytosol] -> ADP [cytosol] + 2 Phosphate [cytosol] + H+ [cytosol]

15. Rxnbwi-115367.Ce
   Co2+ [extracellular] + H2O [extracellular] + ATP [cytosol] <-> ADP [cytosol] + Phosphate [cytosol] + H+ [cytosol] + Co2+ [cytosol]

16. Cotransport of L-phenylalanine and H+
   2 L-Phenylalanine [extracellular] + 2 H+ [extracellular] <-> 2 L-Phenylalanine [cytosol] + 2 H+ [cytosol]

17. Chloride/Proton Antiport
   2 Cl- [extracellular] + H+ [extracellular] <-> H+ [cytosol] + 2 Cl- [cytosol]

18. Riboflavin permease
   Riboflavin [extracellular] <-> Riboflavin [cytosol]

19. Fructose transport via PEP:Pyr PTS (f6p generating)
   Phosphoenolpyruvate [cytosol] + D-Fructose [extracellular] -> Pyruvate [cytosol] + D-fructose-6-phosphate [cytosol]

20. Folate Transport (Plasma Membrane)
   Folate [extracellular] <-> Folate [cytosol]

21. Abc-Type Manganese Permease Complex, EC 3.6.3.35, 3.A.1.15.-, 7.2.2.c
   Mn2+ [extracellular] + H2O [extracellular] + ATP [cytosol] <-> Mn2+ [cytosol] + ADP [cytosol] + Phosphate [cytosol] + H+ [cytosol]

22. Pyridoxine active transporter
   H2O [cytosol] + ATP [cytosol] + Pyridoxol [extracellular] -> ADP [cytosol] + Phosphate [cytosol] + H+ [cytosol] + Pyridoxol [cytosol]

23. Nonpolar-Amino-Acid-Transporting Atpase, EC 3.6.3.22
   L-Valine [extracellular] + H2O [extracellular] + ATP [cytosol] -> ADP [cytosol] + Phosphate [cytosol] + H+ [cytosol] + L-Valine [cytosol]

24. calcium efflux  via ABC system, EC 3.6.3.-, 3.6.3.8, 7.2.2.h
   H2O [extracellular] + ATP [cytosol] + Ca2+ [extracellular] <-> ADP [cytosol] + Phosphate [cytosol] + Ca2+ [cytosol] + H+ [cytosol]

25. Cotransport of L-cysteine and H+
   2 H+ [extracellular] + 2 L-Cysteine [extracellular] <-> 2 H+ [cytosol] + 2 L-Cysteine [cytosol]

26. Light_rxn_2
   3 ADP [cytosol] + 3 Phosphate [extracellular] + 14 H+ [extracellular] <-> 3 H2O [cytosol] + 3 ATP [cytosol] + 11 H+ [cytosol]

27. Light_rxn_1
   2 NADPH [cytosol] + O2 [cytosol] + 14 H+ [cytosol] -> 2 H2O [extracellular] + 2 NADP [cytosol] + 12 H+ [extracellular]

28. Cotransport of L-leucine and H+
   2 H+ [extracellular] + 2 L-Leucine [extracellular] <-> 2 H+ [cytosol] + 2 L-Leucine [cytosol]

29. Cotransport of L-serine and H+
   2 L-Serine [extracellular] + 2 H+ [extracellular] <-> 2 L-Serine [cytosol] + 2 H+ [cytosol]

30. L-Isoleucine Transport In Via Sodium Symport
   L-Isoleucine [extracellular] + Na+ [extracellular] <-> L-Isoleucine [cytosol] + Na+ [cytosol]

31. Asparagine/Na+ symporter
   L-Asparagine [extracellular] + Na+ [extracellular] <-> L-Asparagine [cytosol] + Na+ [cytosol]

32. sodium independent glutamine/arginine exchange
   L-Arginine [extracellular] + L-Glutamine [extracellular] <-> L-Arginine [cytosol] + L-Glutamine [cytosol]

33. D-Glucose Transport Via Pep:Pyr Pts
   D-Glucose [extracellular] + Phosphoenolpyruvate [cytosol] -> Pyruvate [cytosol] + D-glucose-6-phosphate [cytosol]

34. Aspartate:Na+ symporter
   L-Aspartate [extracellular] + Na+ [extracellular] <-> L-Aspartate [cytosol] + Na+ [cytosol]

35. Cotransport of L-histidine and H+
   2 H+ [extracellular] + 2 L-Histidine [extracellular] <-> 2 H+ [cytosol] + 2 L-Histidine [cytosol]

36. L-Lysine Transport Out Via Proton Antiport Reversible
   L-Lysine [extracellular] + H+ [extracellular] <-> L-Lysine [cytosol] + H+ [cytosol]

37. Cotransport of L-alanine and H+
   2 L-Alanine [extracellular] + 2 H+ [extracellular] <-> 2 L-Alanine [cytosol] + 2 H+ [cytosol]

38. Cotransport of L-glycine and H+
   2 Glycine [extracellular] + 2 H+ [extracellular] <-> 2 Glycine [cytosol] + 2 H+ [cytosol]

39. Trans-Rxnbwi-115637.Ce.Maizeexp.Trp_Trp, EC 2.A.3.1.-
   L-Tryptophan [extracellular] + H+ [extracellular] <-> L-Tryptophan [cytosol] + H+ [cytosol]

40. Trans-Rxnbwi-115637.Ce.Maizeexp.Tyr_Tyr, EC 2.A.3.1.-
   L-Tyrosine [extracellular] + H+ [extracellular] <-> H+ [cytosol] + L-Tyrosine [cytosol]

41. L-threonine  via sodium symport (periplasm)
   L-Threonine [extracellular] + Na+ [extracellular] <-> L-Threonine [cytosol] + Na+ [cytosol]

Subsystem: Transport